Valine, leucine and isoleucine biosynthesis in Gardnerella sp. KA00735
Subsystem of 1973156.3 (emmamglass/bacterialvaginosis_interactions), a genome-scale metabolic model of Gardnerella sp. KA00735. It holds 3 reactions and 3 genes.
The model file names no subsystems; reactions are grouped by the subsystem or pathway that their identifiers have in BiGG, VMH, KEGG or MetaCyc, so a group may be only a fragment of its pathway.
Gene identifiers with a prefix, such as gvg:HMPREF0421_20896, appear to be sequence matches in KEGG and can belong to other species.

1. Acetolactate Synthase, EC 2.2.1.6
   Pyruvate + H+ + 2-Oxobutyrate <=> CO2 + 2-Aceto-2-hydroxybutanoate  (cytosol)
   Genes: gvg:HMPREF0421_20896

2. (S)-2-acetolactate pyruvate-lyase (carboxylating), EC 2.2.1.6, 4.1.3.18
   2 Pyruvate + H+ => CO2 + (2S)-2-hydroxy-2-methyl-3-oxobutanoate  (cytosol)
   Genes: gvg:HMPREF0421_20896

3. Valine--Pyruvate Aminotransferase, EC 2.6.1.66
   L-Valine + Pyruvate <=> 3-Methyl-2-oxobutanoate + L-Alanine  (cytosol)
   Genes: gva:HMPREF0424_0819 or gva:HMPREF0424_1311

Genes: gvg:HMPREF0421_20896, gva:HMPREF0424_0819, gva:HMPREF0424_1311